Pathway: Acarbose and validamycin biosynthesis - Bacillus thuringiensis serovar chinensis CT-43
KEGG pathway btc00525
Organism: Bacillus thuringiensis serovar chinensis CT-43 (Prokaryotes > Bacteria > Bacilli > Bacillus)
Derived from the reference map by orthology, which does not show that the pathway is active here.
Class: Metabolism > Biosynthesis of other secondary metabolites

[Reactions]
D-Glucose 1-phosphate => dTDP-glucose. dTTP + D-Glucose 1-phosphate <=> Diphosphate + dTDP-glucose (R02328, EC 2.7.7.24). Catalysed by glucose-1-phosphate thymidylyltransferase: CT43_CH1150.
dTDP-glucose => dTDP-4-oxo-6-deoxy-D-glucose. dTDP-glucose <=> dTDP-4-oxo-6-deoxy-D-glucose + H2O (R06513, EC 4.2.1.46). Catalysed by dTDP-glucose 4,6-dehydratase: rfbB (CT43_CH1152).
